Phenylalanine metabolism in Fervidobacterium nodosum Rt17-B1
Subsystem of KBase model GCF_000017545.1, a genome-scale metabolic model of Fervidobacterium nodosum Rt17-B1. It holds 4 reactions and 1 gene.
The model file names no subsystems; reactions are grouped by the subsystem or pathway that their identifiers have in BiGG, VMH, KEGG or MetaCyc, so a group may be only a fragment of its pathway.

- 2-Oxoglutarate + L-Phenylalanine ⇌ L-Glutamate + Phenylpyruvate in the cytosol. L-Phenylalanine:2-oxoglutarate aminotransferase (EC 2.6.1.1, 2.6.1.5, 2.6.1.57), encoded by FNOD_RS00560.
- CO2 + 2-Hydroxyphenylacetate → O2 + Phenylpyruvate in the cytosol. Phenylpyruvate:oxygen oxidoreductase (hydroxylating,decarboxylating) (EC 1.13.11.27), no gene assigned.
- Pyruvate + Acetaldehyde → 4-Hydroxy-2-oxovalerate in the cytosol. 4-hydroxy-2-oxopentanoate pyruvate-lyase (acetaldehyde-forming) (EC 4.1.3.39), no gene assigned.
- 4-Hydroxy-2-oxovalerate → H2O + Oxopent-4-enoate in the cytosol. 2-oxopent-4-enoate hydratase (EC 4.2.1.80), no gene assigned.